Biotin metabolism in Helicobacter pylori Aklavik117
Subsystem of 1055531.3 (emmamglass/PATHGENN), a genome-scale metabolic model of Helicobacter pylori Aklavik117. It holds 6 reactions and 5 genes.
The model file names no subsystems; reactions are grouped by the subsystem or pathway that their identifiers have in BiGG, VMH, KEGG or MetaCyc, so a group may be only a fragment of its pathway.
Identifiers like hpya:HPAKL117_05950 are KEGG genes, often of other species, which seem to stand in for this genome's matching genes.

1. S-Adenosyl-L-Methionine:Malonyl-Coa O-Methyltransferase, EC 2.1.1.197
   S-Adenosyl-L-methionine + Malonyl-CoA <-> Malonyl-CoA methyl ester + S-Adenosyl-homocysteine  (cytosol)
   Genes: hpya:HPAKL117_05950

2. 6-Carboxyhexanoyl-Coa:L-Alanine C-Carboxyhexanoyltransferase (Decarboxylating), EC 2.3.1.47
   Pimeloyl-CoA + L-Alanine + H+ <-> 8-Amino-7-oxononanoate + CoA + CO2  (cytosol)
   Genes: hpya:HPAKL117_02830

3. 7,8-diaminonanoate transaminase, EC 2.6.1.62
   8-Amino-7-oxononanoate + S-Adenosyl-L-methionine <-> 7-8-Diaminononanoate + S-Adenosyl-4-methylthio-2-oxobutanoate  (cytosol)
   Genes: hpya:HPAKL117_04670

4. 7,8-Diaminononanoate:carbon-dioxide cyclo-ligase, EC 6.3.3.3
   ATP + CO2 + 7-8-Diaminononanoate -> Dethiobiotin + ADP + Phosphate + 3 H+  (cytosol)
   Genes: hpya:HPAKL117_00125

5. Biotin:CoA ligase (AMP-forming), EC 6.2.1.11, 6.3.4.10, 6.3.4.11
   BIOT + ATP -> Biotinyl-5-AMP + PPi  (cytosol)
   Genes: hpya:HPAKL117_05365

6. Biotinyl-5'-AMP:apo-[carboxylase] ligase (AMP-forming), EC 6.3.4.10, 6.3.4.11, 6.3.4.15
   Apo-[carboxylase] + Biotinyl-5-AMP <-> AMP + 2 H+ + Holo-[carboxylase]  (cytosol)
   Genes: hpya:HPAKL117_05365

Genes: hpya:HPAKL117_04670, hpya:HPAKL117_05950, hpya:HPAKL117_02830, hpya:HPAKL117_05365, hpya:HPAKL117_00125